One subsystem of SRR9205571.asm1 (Gibbons-Lab/2021_microbiome_course_data), a genome-scale metabolic model of an organism or community that the file does not name: 132 reactions and 101 genes.
The model file names no subsystems; reactions are grouped by the subsystem or pathway that their identifiers have in BiGG, VMH, KEGG or MetaCyc, so a group may be only a fragment of its pathway.

reaction | equation | compartment | EC | gene rule | PMID
S-Propane-1,2-diol facilitated transport | (S)-Propane-1,2-diol [extracellular space] ⇌ (S)-Propane-1,2-diol [cytosol] | several | - | k141_101_220 | -
Lacaldehyde reductase (S-propane-1,2-diol forming) | H+ + L-Lactaldehyde + Nicotinamide adenine dinucleotide - reduced ⇌ (S)-Propane-1,2-diol + Nicotinamide adenine dinucleotide | cytosol | 1.1.1.77 | k141_23_168 | -
1,3-propanediol dehydrogenase | 3-Hydroxypropanal + H+ + Nicotinamide adenine dinucleotide phosphate - reduced ⇌ 1,3-Propanediol + Nicotinamide adenine dinucleotide phosphate | cytosol | - | k141_29_57 | -
2-dehydro-D-gluconate reductase (NADH) | 2-Dehydro-D-gluconate + H+ + Nicotinamide adenine dinucleotide - reduced → D-Gluconate + Nicotinamide adenine dinucleotide | cytosol | - | k141_57_13 or k141_76_21 | -
5-keto-D-gluconate 5-reductase | D-Gluconate + Nicotinamide adenine dinucleotide ⇌ 5-Dehydro-D-gluconate + H+ + Nicotinamide adenine dinucleotide - reduced | cytosol | - | k141_34_267 | -
5-dehydro-D-gluconate reductase | 5-Dehydro-D-gluconate + H+ + Nicotinamide adenine dinucleotide phosphate - reduced → D-Gluconate + Nicotinamide adenine dinucleotide phosphate | cytosol | 1.1.1.69 | k141_34_267 | -
L-idonate 5-dehydrogenase | 5-Dehydro-D-gluconate + H+ + Nicotinamide adenine dinucleotide - reduced ⇌ L-Idonate + Nicotinamide adenine dinucleotide | cytosol | 1.1.1.264, 1.1.1.366 | - | -
2-dehydro-D-gluconate reductase (NADPH) | 2-Dehydro-D-gluconate + H+ + Nicotinamide adenine dinucleotide phosphate - reduced → D-Gluconate + Nicotinamide adenine dinucleotide phosphate | cytosol | 1.1.1.215 | k141_57_13 or k141_76_21 | -
N-acetylmuramate 6-phosphate hydrolase | N-acetylmuramate 6-phosphate + H2O → N-Acetyl-D-glucosamine 6-phosphate + D-Lactate | cytosol | 4.2.1.126 | k141_23_36 | -
N-acetylglucosamine-6-phosphate deacetylase | N-Acetyl-D-glucosamine 6-phosphate + H2O → Acetate + D-Glucosamine 6-phosphate | cytosol | 3.5.1.25 | k141_47_156 | -
Glucosamine-6-phosphate deaminase | D-Glucosamine 6-phosphate + H2O → D-Fructose 6-phosphate + Ammonium | cytosol | 3.5.99.6 | k141_38_48 | -
D-fructose 6-phosphate phosphatase | D-Fructose 6-phosphate + H2O → D-Fructose + Phosphate | cytosol | - | k141_101_211 or k141_34_372 | -
Hexokinase (D-fructose:ATP) | ATP + D-Fructose → ADP + D-Fructose 6-phosphate + H+ | cytosol | 2.7.1.1, 2.7.1.4 | k141_62_47 or k141_75_53 or k141_84_37 | -
Mannose-6-phosphate isomerase | D-Mannose 6-phosphate ⇌ D-Fructose 6-phosphate | cytosol | 5.3.1.8 | k141_57_94 or k141_76_68 or k141_94_25 | -
Xylose isomerase | D-Glucose ⇌ D-Fructose | cytosol | 5.3.1.5 | k141_47_280 | -
N-acetylmannosamine 6-phosphate epimerase | N-Acetyl-D-mannosamine 6-phosphate ⇌ N-Acetyl-D-glucosamine 6-phosphate | cytosol | 5.1.3.9 | - | -
N-Acetylneuraminate lyase | N-Acetylneuraminate → N-Acetyl-D-mannosamine + Pyruvate | cytosol | 4.1.3.3 | k141_87_86 | -
N-acetyl-D-mannosamine kinase | N-Acetyl-D-mannosamine + ATP → N-Acetyl-D-mannosamine 6-phosphate + ADP + H+ | cytosol | 2.7.1.60 | k141_81_11 | -
Methylisocitrate lyase | Methylisocitrate ⇌ Pyruvate + Succinate | cytosol | 4.1.3.30 | - | -
3-oxoacid CoA-transferase (Succinyl-CoA: 3-methylbutanoate) | 3-Methylbutanoic acid + Succinyl-CoA ⇌ Isovaleryl-CoA + Succinate | cytosol | - | k141_34_240 | -
3-Methylbutanoyl-CoA:(acceptor) 2,3-oxidoreductase | Flavin adenine dinucleotide oxidized + Isovaleryl-CoA ⇌ 3-Methylbut-2-enoyl-CoA + Flavin adenine dinucleotide reduced | cytosol | 1.3.8.4, 1.3.8.7, 1.3.99.10 | - | -
Propanoyl-CoA: succinate CoA-transferase | Propanoyl-CoA + Succinate → Propionate (n-C3:0) + Succinyl-CoA | cytosol | 2.8.3.1 | k141_34_240 | -
Acetate-CoA ligase (ADP-forming) | ATP + Coenzyme A + Propionate (n-C3:0) → ADP + Phosphate + Propanoyl-CoA | cytosol | 6.2.1.13 | k141_23_155 | -
2-methylcitrate synthase | H2O + Oxaloacetate + Propanoyl-CoA → 2-Methylcitrate + Coenzyme A + H+ | cytosol | 2.3.3.5 | k141_15_25 | -
2-methylcitrate dehydratase | 2-Methylcitrate → Cis-2-Methylaconitate + H2O | cytosol | 4.2.1.79 | - | -
2-methylisocitrate dehydratase | Cis-2-Methylaconitate + H2O ⇌ Methylisocitrate | cytosol | 4.2.1.99 | k141_15_23 | -
Phosphate acetyltransferase | Phosphate + Propanoyl-CoA → Coenzyme A + Propanoyl phosphate | cytosol | 2.3.1.222, 2.3.1.8 | k141_23_82 or k141_43_14 | -
Propionate kinase | ADP + Propanoyl phosphate ⇌ ATP + Propionate (n-C3:0) | cytosol | 2.7.2.15 | k141_23_83 | -
Methylmalonyl-CoA mutase | Succinyl-CoA → (S)-Methylmalonyl-CoA | cytosol | - | k141_61_170 | -
Methylmalonyl-CoA decarboxylase | H+ + (S)-Methylmalonyl-CoA → CO2 + Propanoyl-CoA | cytosol | 4.1.1.41, 4.1.1.9 | k141_87_70 | -
Methylmalonyl-CoA epimerase | (R)-Methylmalonyl-CoA ⇌ (S)-Methylmalonyl-CoA | cytosol | 5.1.99.1 | k141_53_24 | -
Methylmalonyl-CoA mutase | Succinyl-CoA → (R)-Methylmalonyl-CoA | cytosol | 5.4.99.2 | k141_61_170 or (k141_61_169 and k141_61_170) | -
Alcohol dehydrogenase (methanol) | Methanol + Nicotinamide adenine dinucleotide ⇌ Formaldehyde + H+ + Nicotinamide adenine dinucleotide - reduced | cytosol | 1.1.1.244 | k141_23_168 | -
Alcohol dehydrogenase (glycerol) | D-Glyceraldehyde + H+ + Nicotinamide adenine dinucleotide - reduced ⇌ Glycerol + Nicotinamide adenine dinucleotide | cytosol | 1.1.1.21, 1.1.1.72 | k141_101_37 or k141_23_168 | -
Glycerol kinase | ATP + Glycerol → ADP + Glycerol 3-phosphate + H+ | cytosol | 2.7.1.30 | k141_101_306 | -
Glycerol-3-phosphate dehydrogenase (NADP) | Glycerol 3-phosphate + Nicotinamide adenine dinucleotide phosphate ⇌ Dihydroxyacetone phosphate + H+ + Nicotinamide adenine dinucleotide phosphate - reduced | cytosol | 1.1.1.94 | k141_61_152 | -
Alkaline phosphatase | Dihydroxyacetone phosphate + H2O → Dihydroxyacetone + Phosphate | cytosol | 3.1.3.1, 3.1.3.2 | k141_16_19 or k141_23_88 | -
Dihydroxyacetone phosphotransferase | Dihydroxyacetone + Phosphoenolpyruvate → Dihydroxyacetone phosphate + Pyruvate | cytosol | 2.7.1.121 | k141_47_52 | -
L-fuculose 1-phosphate aldolase | L-Fuculose 1-phosphate ⇌ Dihydroxyacetone phosphate + L-Lactaldehyde | cytosol | 4.1.2.17 | k141_57_102 | -
Rhamnulose-1-phosphate aldolase | L-Rhamnulose 1-phosphate ⇌ Dihydroxyacetone phosphate + L-Lactaldehyde | cytosol | 4.1.2.19 | k141_23_164 or k141_23_167 | -
Tagatose-bisphosphate aldolase | D-Tagatose 1,6-biphosphate ⇌ Dihydroxyacetone phosphate + Glyceraldehyde 3-phosphate | cytosol | 4.1.2.40 | k141_84_2 | -
Lactaldehyde dehydrogenase | H2O + L-Lactaldehyde + Nicotinamide adenine dinucleotide → 2 H+ + L-Lactate + Nicotinamide adenine dinucleotide - reduced | cytosol | 1.2.1.22 | k141_34_166 | -
Glycerol-3-phosphatase | Glycerol 3-phosphate + H2O → Glycerol + Phosphate | cytosol | 3.1.3.2, 3.1.3.21 | k141_101_211 | -
Alcohol dehydrogenase (butanol) | Butanol + Nicotinamide adenine dinucleotide ⇌ Butanal + H+ + Nicotinamide adenine dinucleotide - reduced | cytosol | 1.1.1.- | k141_23_168 | -
Aldehyde dehydrogenase (butanal, NAD) | Butanal + H2O + Nicotinamide adenine dinucleotide → Butyrate (n-C4:0) + 2 H+ + Nicotinamide adenine dinucleotide - reduced | cytosol | - | - | -
Aldehyde dehydrogenase (phenylacetaldehyde, NAD) | H2O + Nicotinamide adenine dinucleotide + Phenylacetaldehyde ⇌ 2 H+ + Nicotinamide adenine dinucleotide - reduced + Phenylacetic acid | cytosol | 1.2.1.39, 1.2.1.5 | k141_34_166 | -
Phenylacetate-CoA ligase | ATP + Coenzyme A + Phenylacetic acid → AMP + Phenylacetyl-CoA + Diphosphate | cytosol | 6.2.1.30 | k141_11_28 | -
Phenylacetyl-CoA thioesterase | H2O + Phenylacetyl-CoA → Coenzyme A + H+ + Phenylacetic acid | cytosol | - | - | -
Aldehyde dehydrogenase (propanal, NADP) | H2O + Nicotinamide adenine dinucleotide phosphate + Propanal → 2 H+ + Nicotinamide adenine dinucleotide phosphate - reduced + Propionate (n-C3:0) | cytosol | - | k141_29_57 | -
Altronate hydrolase | D-Altronate → 2-Dehydro-3-deoxy-D-gluconate + H2O | cytosol | 4.2.1.7 | k141_13_26 | -
2-dehydro-3-deoxygluconokinase | 2-Dehydro-3-deoxy-D-gluconate + ATP → 2-Dehydro-3-deoxy-D-gluconate 6-phosphate + ADP + H+ | cytosol | 2.7.1.178, 2.7.1.45 | k141_13_28 | -
L-fucose isomerase | D Arabinose ⇌ D-Ribulose | cytosol | 5.3.1.3 | k141_101_308 | -
L-arabinose isomerase | L-Arabinose ⇌ L-Ribulose | cytosol | 5.3.1.4, 5.3.1.5 | k141_57_103 | -
L-ribulokinase (L-ribulose) | ATP + L-Ribulose → ADP + H+ + L-Ribulose 5-phosphate | cytosol | 2.7.1.16 | k141_47_279 or k141_57_104 | -
L-ribulose-phosphate 4-epimerase | L-Ribulose 5-phosphate ⇌ D-Xylulose 5-phosphate | cytosol | 5.1.3.4 | k141_25_96 or k141_57_102 | -
3,5-cyclic-nucleotide phosphodiesterase | Cyclic diguanosine monophosphate + H2O → 5-Phosphoguanylyl(3->5)guanosine + H+ | cytosol | - | k141_29_46 or k141_47_435 or k141_57_42 or k141_81_1 or k141_95_8 | -
2,4-dihydroxyhept-2-ene-1,7-dioic acid aldolase | 2,4-Dihydroxyhept-2-enedioate → Pyruvate + Succinic semialdehyde | cytosol | 4.1.2.52 | - | -
2,5-diketo-D-gluconate reductase | 2,5-diketo-D-gluconate + H+ + Nicotinamide adenine dinucleotide phosphate - reduced → 2-Dehydro-L-gulonate + Nicotinamide adenine dinucleotide phosphate | cytosol | - | k141_101_246 | -
2-Dehydro-L-gulonate reductase to gluconate (NADH) | 2-Dehydro-L-gulonate + H+ + Nicotinamide adenine dinucleotide - reduced → D-Gluconate + Nicotinamide adenine dinucleotide | cytosol | - | k141_76_21 | -
2-Dehydro-L-gulonate reductase to gluconate (NADPH) | 2-Dehydro-L-gulonate + H+ + Nicotinamide adenine dinucleotide phosphate - reduced → D-Gluconate + Nicotinamide adenine dinucleotide phosphate | cytosol | - | k141_76_21 | -
2-dehydro-L-gulonate reductase (NADH) | 2-Dehydro-L-gulonate + H+ + Nicotinamide adenine dinucleotide - reduced → L-Idonate + Nicotinamide adenine dinucleotide | cytosol | - | k141_57_13 or k141_76_21 | -
2-dehydro-L-gulonate reductase (NADPH) | 2-Dehydro-L-gulonate + H+ + Nicotinamide adenine dinucleotide phosphate - reduced → L-Idonate + Nicotinamide adenine dinucleotide phosphate | cytosol | - | k141_57_13 or k141_76_21 | -
2,5-diketo-D-gluconate reductase (NADH) | 2,5-diketo-D-gluconate + H+ + Nicotinamide adenine dinucleotide - reduced → 5-Dehydro-D-gluconate + Nicotinamide adenine dinucleotide | cytosol | - | k141_57_13 or k141_76_21 | -
2,5-diketo-D-gluconate reductase (NADPH) | 2,5-diketo-D-gluconate + H+ + Nicotinamide adenine dinucleotide phosphate - reduced → 5-Dehydro-D-gluconate + Nicotinamide adenine dinucleotide phosphate | cytosol | 1.1.1.215 | k141_57_13 or k141_76_21 | -
Deoxyribokinase | ATP + Deoxyribose → 2-Deoxy-D-ribose 5-phosphate + ADP + H+ | cytosol | 2.7.1.15 | k141_62_47 or k141_62_48 | -
Deoxyribose-phosphate aldolase | 2-Deoxy-D-ribose 5-phosphate → Acetaldehyde + Glyceraldehyde 3-phosphate | cytosol | 4.1.2.4 | k141_34_296 | -
Aldehyde dehydrogenase (acetaldehyde, NAD) | Acetaldehyde + H2O + Nicotinamide adenine dinucleotide → Acetate + 2 H+ + Nicotinamide adenine dinucleotide - reduced | cytosol | 1.2.1.3, 1.2.1.5 | k141_34_166 | -
Aldehyde dehydrogenase (acetaldehyde, NADP) | Acetaldehyde + H2O + Nicotinamide adenine dinucleotide phosphate → Acetate + 2 H+ + Nicotinamide adenine dinucleotide phosphate - reduced | cytosol | 1.2.1.-, 1.2.1.4, 1.2.1.5 | k141_29_57 or k141_34_166 or k141_57_90 or k141_87_54 | -
D(-)-tartrate dehydratase | D-tartrate → H2O + Oxaloacetate | cytosol | 4.2.1.81 | k141_61_20 | -
D-xylonate dehydratase | D-Xylonate ⇌ 2-dehydro-3-deoxy-D-arabinonate + H2O | cytosol | - | k141_15_16 | -
D-fructose 1-phosphate phosphatase | D-Fructose 1-phosphate + H2O → D-Fructose + Phosphate | cytosol | - | k141_101_211 or k141_34_372 | -
L-fucose isomerase | L-Fucose ⇌ L-fuculose | cytosol | 5.3.1.3 | k141_101_308 | -
L-fuculokinase | ATP + L-fuculose → ADP + L-Fuculose 1-phosphate + H+ | cytosol | 2.7.1.51 | - | -
Beta-fructofuranosidase | H2O + Sucrose 6-phosphate → D-Fructose + D-Glucose 6-phosphate | cytosol | 3.2.1.26 | k141_84_39 or k141_84_44 | -
Phosphoglucomutase | D-Glucose 1-phosphate ⇌ D-Glucose 6-phosphate | cytosol | 5.4.2.2, 5.4.2.5, 5.4.2.8 | k141_25_100 or k141_34_461 or k141_54_2 or k141_61_149 or k141_97_5 | -
Alpha,alpha-trehalose-phosphate synthase (UDP-forming) | D-Glucose 6-phosphate + UDPglucose → H+ + Alpha,alpha'-Trehalose 6-phosphate + UDP | cytosol | 2.4.1.15 | k141_95_2 | -
Trehalose-6-phosphate hydrolase | H2O + Alpha,alpha'-Trehalose 6-phosphate → D-Glucose 6-phosphate + D-Glucose | cytosol | 3.2.1.122, 3.2.1.93 | k141_76_76 | -
Trehalose-phosphatase | H2O + Alpha,alpha'-Trehalose 6-phosphate → Phosphate + Trehalose | cytosol | 3.1.3.12 | k141_95_2 | -
Maltose trehalose isomerase | Trehalose ⇌ Maltose | cytosol | 5.4.99.16 | k141_76_76 | -
Amylomaltase (maltotriose) | Maltose + Maltotriose → D-Glucose + Maltotetraose | cytosol | 2.4.1.25 | k141_61_94 | -
Amylomaltase (maltotetraose) | Maltose + Maltotetraose → D-Glucose + Maltopentaose | cytosol | 2.4.1.25 | k141_61_94 | -
Amylomaltase (maltopentaose) | Maltose + Maltopentaose → D-Glucose + Maltohexaose | cytosol | 2.4.1.25 | k141_61_94 | -
Amylomaltase (maltohexaose) | Maltose + Maltohexaose → D-Glucose + Maltoheptaose | cytosol | 2.4.1.25 | k141_61_94 | -
Maltodextrin glucosidase (maltoheptaose) | H2O + Maltoheptaose → D-Glucose + Maltohexaose | cytosol | 3.2.1.20 | k141_34_34 | -
Maltodextrin glucosidase (maltohexaose) | H2O + Maltohexaose → D-Glucose + Maltopentaose | cytosol | 3.2.1.20 | k141_34_34 | -
Maltodextrin glucosidase (maltopentaose) | H2O + Maltopentaose → D-Glucose + Maltotetraose | cytosol | 3.2.1.20, 3.2.1.74 | k141_34_34 | -
Maltodextrin glucosidase (maltotetraose) | H2O + Maltotetraose → D-Glucose + Maltotriose | cytosol | - | k141_34_34 | -
Maltodextrin glucosidase (maltotriose) | H2O + Maltotriose → D-Glucose + Maltose | cytosol | 3.2.1.20 | k141_103_74 or k141_34_34 | -
Maltodextrin phosphorylase (maltopentaose) | Maltopentaose + Phosphate ⇌ D-Glucose 1-phosphate + Maltotetraose | cytosol | 2.4.1.1 | k141_13_9 | -
Maltodextrin phosphorylase (maltohexaose) | Maltohexaose + Phosphate ⇌ D-Glucose 1-phosphate + Maltopentaose | cytosol | 2.4.1.1 | k141_13_9 | -
Maltodextrin phosphorylase (maltoheptaose) | Maltoheptaose + Phosphate ⇌ D-Glucose 1-phosphate + Maltohexaose | cytosol | 2.4.1.1 | k141_13_9 | -
UDPglucose--hexose-1-phosphate uridylyltransferase | Alpha-D-Galactose 1-phosphate + UDPglucose ⇌ D-Glucose 1-phosphate + UDPgalactose | cytosol | 2.7.7.12 | - | -
UDPglucose 4-epimerase | UDPglucose ⇌ UDPgalactose | cytosol | 5.1.3.2 | k141_34_148 or k141_47_214 or k141_47_32 or k141_47_436 | -
Glycerol 2-phosphate phosphatase (periplasmic) | Glycerol 2-phosphate + H2O → Glycerol + Phosphate | periplasm | 3.1.3.19 | k141_23_88 | -
Galactarate dehydratase | D-Galactarate → 5-Dehydro-4-deoxy-D-glucarate + H2O | cytosol | 4.2.1.42 | k141_13_26 | -
5-dehydro-4-deoxyglucarate aldolase | 5-Dehydro-4-deoxy-D-glucarate → 2-Hydroxy-3-oxopropanoate + Pyruvate | cytosol | 4.1.2.20 | - | -
Hydroxypyruvate isomerase | Hydroxypyruvate ⇌ 2-Hydroxy-3-oxopropanoate | cytosol | 5.3.1.22 | - | -
Aldose-1-epimerase | Beta D-Galactose → D-Galactose | periplasm | 5.1.3.3 | k141_34_502 | -
A-galactosidase (melibiose) | H2O + Melibiose → D-Galactose + D-Glucose | cytosol | 3.2.1.22 | k141_34_34 or k141_34_447 | -
Galactokinase | ATP + D-Galactose ⇌ ADP + Alpha-D-Galactose 1-phosphate + H+ | cytosol | 2.7.1.6 | k141_57_97 | -
Galactitol-1-phosphate dehydrogenase | Galactitol 1-phosphate + Nicotinamide adenine dinucleotide ⇌ H+ + Nicotinamide adenine dinucleotide - reduced + D-Tagatose 6-phosphate | cytosol | 1.1.1.251 | - | -
Phosphofructokinase | ATP + D-Tagatose 6-phosphate → ADP + H+ + D-Tagatose 1,6-biphosphate | cytosol | 2.7.1.11, 2.7.1.144, 2.7.1.56 | k141_15_32 or k141_34_377 | -
Glucuronate isomerase (D-glucuronate) | D-Glucuronate ⇌ D-Fructuronate | cytosol | 5.3.1.12 | k141_47_299 | -
Mannonate oxidoreductase | D-Mannonate + Nicotinamide adenine dinucleotide ⇌ D-Fructuronate + H+ + Nicotinamide adenine dinucleotide - reduced | cytosol | 1.1.1.57 | - | -
Glucuronate isomerase (D-galacturonate) | D-Galacturonate ⇌ D-Tagaturonate | cytosol | 5.3.1.12 | k141_47_299 | -
Tagaturonate reductase | D-Altronate + Nicotinamide adenine dinucleotide ⇌ H+ + Nicotinamide adenine dinucleotide - reduced + D-Tagaturonate | cytosol | 1.1.1.58 | k141_47_301 | -
Hydroxypyruvate reductase (NADH) | H+ + Hydroxypyruvate + Nicotinamide adenine dinucleotide - reduced → (R)-Glycerate + Nicotinamide adenine dinucleotide | cytosol | 1.1.1.26, 1.1.1.29, 1.1.1.81 | k141_25_66 or k141_34_384 or k141_57_13 or k141_76_21 | -
Hydroxypyruvate reductase (NADPH) | H+ + Hydroxypyruvate + Nicotinamide adenine dinucleotide phosphate - reduced → (R)-Glycerate + Nicotinamide adenine dinucleotide phosphate | cytosol | 1.1.1.79, 1.1.1.81 | k141_34_384 or k141_57_13 or k141_76_21 | -
B-galactosidase | H2O + Lactose → D-Galactose + D-Glucose | cytosol | 3.2.1.108, 3.2.1.23 | k141_101_259 or k141_23_25 or k141_76_63 | -
B-galactosidase | H2O + Lactose → D-Galactose + D-Glucose | periplasm | 3.2.1.108, 3.2.1.23 | k141_23_25 | -
Lyxose isomerase | L-Lyxose → L-Xylulose | cytosol | 5.3.1.- | k141_23_165 | -
L-xylulokinase | ATP + L-Xylulose → ADP + H+ + L-Xylulose 5-phosphate | cytosol | 2.7.1.53 | - | -
L-xylulose 5-phosphate 3-epimerase | L-Xylulose 5-phosphate → L-Ribulose 5-phosphate | cytosol | 5.-.-.-, 5.1.3.22 | - | -
Malate decarboxylating oxidoreductase (decarboxylating) | D-Malate + Nicotinamide adenine dinucleotide → CO2 + Nicotinamide adenine dinucleotide - reduced + Pyruvate | cytosol | 1.1.1.83 | k141_78_24 | -
D-mannonate hydrolyase | D-Mannonate → 2-Dehydro-3-deoxy-D-gluconate + H2O | cytosol | 4.2.1.8 | k141_87_53 | -
2-Oxobutanoate formate lyase | 2-Oxobutanoate + Coenzyme A → Formate + Propanoyl-CoA | cytosol | 2.3.1.54 | k141_101_226 or (k141_101_225 and k141_101_226) | -
Phosphoglycolate phosphatase | 2-Phosphoglycolate + H2O → Glycolate + Phosphate | cytosol | 3.1.3.18 | k141_103_40 or k141_38_70 or k141_47_174 or k141_54_2 | -
Phosphomannomutase | D-Mannose 1-phosphate ⇌ D-Mannose 6-phosphate | cytosol | 5.4.2.8 | k141_25_100 or k141_97_5 | -
Mannose 6-phosphate phosphatase | H2O + D-Mannose 6-phosphate → D-Mannose + Phosphate | cytosol | - | k141_101_211 or k141_34_372 | -
Hexokinase (D-mannose:ATP) | ATP + D-Mannose → ADP + H+ + D-Mannose 6-phosphate | cytosol | 2.7.1.1, 2.7.1.7 | k141_75_53 | -
Propane-1,2-diol:NADP+ 1-oxidoreductase | H+ + D-Lactaldehyde + Nicotinamide adenine dinucleotide phosphate - reduced → (R)-Propane-1,2-diol + Nicotinamide adenine dinucleotide phosphate | cytosol | 1.1.1 | k141_101_246 | -
Phosphopentomutase | Alpha-D-Ribose 1-phosphate ⇌ Alpha-D-Ribose 5-phosphate | cytosol | 5.4.2.2, 5.4.2.7 | k141_25_100 or k141_97_5 | -
Ribose 5-phosphate phosphatase | H2O + Alpha-D-Ribose 5-phosphate → Phosphate + D-Ribose | cytosol | - | k141_101_211 or k141_34_372 | -
Ribokinase | ATP + D-Ribose → ADP + H+ + Alpha-D-Ribose 5-phosphate | cytosol | 2.7.1.15 | k141_62_47 or k141_62_48 | -
Ribose 5-phosphate phosphatase | H2O + Alpha-D-Ribose 5-phosphate → Phosphate + D-Ribose | periplasm | - | k141_23_88 | -
L-rhamnose isomerase | L-Rhamnose ⇌ L-Rhamnulose | cytosol | 5.3.1.14 | k141_23_165 | -
Rhamnulokinase | ATP + L-Rhamnulose → ADP + H+ + L-Rhamnulose 1-phosphate | cytosol | 2.7.1.5 | k141_23_164 | -
Sucrose hydrolyzing enzyme | H2O + Sucrose → D-Fructose + D-Glucose | cytosol | 2.4.1.10, 2.4.1.4, 2.4.1.9, 3.2.1.10, 3.2.1.20, 3.2.1.26, 3.2.1.48 | k141_84_39 | -
UDPglucose pyrophosphohydrolase | H2O + UDPglucose → D-Glucose 1-phosphate + 2 H+ + UMP | periplasm | 3.6.1.45, 3.6.1.8, 3.6.1.9 | k141_81_7 | -
Acyl-CoA dehydrogenase (pentanoyl-CoA) | Flavin adenine dinucleotide oxidized + Pentanoyl-CoA ⇌ Flavin adenine dinucleotide reduced + Pent-2-enoyl-CoA | cytosol | - | k141_82_18 | -
Xylose isomerase | D-Xylose ⇌ D-Xylulose | cytosol | 5.3.1.5 | k141_47_280 | -
Xylulokinase | ATP + D-Xylulose → ADP + H+ + D-Xylulose 5-phosphate | cytosol | 2.7.1.17 | k141_47_279 or k141_57_104 | -

Subsystem: Alternate Carbon Metabolism